Phosphoglycerolipid metabolism in an organism or community that the file does not name
Subsystem of TannulataAnkara (maureencarey/paradigm), a genome-scale metabolic model of an organism or community that the file does not name. It holds 3 reactions.
The model file names no subsystems; reactions are grouped by the subsystem or pathway that their identifiers have in BiGG, VMH, KEGG or MetaCyc, so a group may be only a fragment of its pathway.

1. 1-9-Octadecenoyl-sn-glycerol-3-phosphate O-acyltransferase (16:0) (ACP Substrate)
   1-octadec-9-enoyl-sn-glycerol 3-phosphate + Palmitoyl-ACP (n-C16:0ACP) → Acyl carrier protein + 1-(9Z)-octadecenoyl,2-hexadecanoyl-sn-glycerol 3-phosphate  (cytosol)

2. CDP-diacylglycerol synthase (18:1(9Z)/16:0)
   CTP + H+ + 1-(9Z)-octadecenoyl,2-hexadecanoyl-sn-glycerol 3-phosphate → CDP-1-(11Z)-octadecenoyl,2-hexadecanoyl-sn-glycerol + Diphosphate  (cytosol)

3. 1-9-Octadecenoyl-sn-glycerol-3-phosphate O-acyltransferase (16:1(9Z)) (ACP Substrate)
   1-octadec-9-enoyl-sn-glycerol 3-phosphate + Cis-hexadec-9-enoyl-[acyl-carrier protein] (n-C16:1) → Acyl carrier protein + 1-(9Z)-octadecenoyl,2-(9Z)-hexadecenoyl-sn-glycerol 3-phosphate  (cytosol)